One subsystem of HS (PaulineGHG/aucomana), a genome-scale metabolic model of an organism or community that the file does not name: 6 reactions and 14 genes.

reaction | equation | compartment | EC | gene rule | PMID
malate dehydrogenase (oxaloacetate-decarboxylating) | (S)-malate + NAD+ => pyruvate + CO2 + NADH | cytosol | - | EcHS_A1564 | -
aspartate transaminase | L-aspartate + 2-oxoglutarate <=> oxaloacetate + L-glutamate | cytosol | - | (EcHS_A2439) or (EcHS_A1036) or (EcHS_A2516) or (EcHS_A1523) | -
aspartate transaminase | 2-oxoglutarate + L-aspartate <=> oxaloacetate + L-glutamate | cytosol | - | (EcHS_A2439) or (EcHS_A1036) or (EcHS_A2516) or (EcHS_A1523) | -
malate dehydrogenase (oxaloacetate-decarboxylating) | (S)-malate + NAD+ <=> oxaloacetate + NADH + H+ | cytosol | - | (EcHS_A3425) or (EcHS_A1564) or (EcHS_A2349) or (EcHS_A0856) or (EcHS_A3779) | -
phosphoenolpyruvate carboxylase | phosphoenolpyruvate + hydrogencarbonate => phosphate + oxaloacetate | cytosol | - | EcHS_A4190 | -
carbonic anhydrase | hydrogencarbonate + H+ <=> CO2 + H2O | cytosol | - | (EcHS_A0404) or (EcHS_A0130) or (EcHS_A0039) or (EcHS_A1311) | -

Genes: EcHS_A1564, EcHS_A2439, EcHS_A1036, EcHS_A2516, EcHS_A1523, EcHS_A3425, EcHS_A2349, EcHS_A0856, EcHS_A3779, EcHS_A4190, EcHS_A0404, EcHS_A0130, EcHS_A0039, EcHS_A1311

Subsystem: C4 photosynthetic carbon assimilation cycle, NAD-ME type